# Metabolic pathways - Erythrobacter sp. SDW2 (part 2 of 5)
KEGG pathway erys01100
Organism: Erythrobacter sp. SDW2 (Prokaryotes > Bacteria > Alphaproteobacteria > Erythrobacter)
The steps and any description are KEGG's general ones. This genome's genes are matched to them by orthology.
Only part of this genome's gene assignments is listed here.

Gluconeogenesis, oxaloacetate => fructose-6P (module M00003, complete in this genome):
Step 7: Glycerone phosphate + D-Glyceraldehyde 3-phosphate <=> D-Fructose 1,6-bisphosphate. D-Fructose 1,6-bisphosphate <=> Glycerone phosphate + D-Glyceraldehyde 3-phosphate (R01068, EC 4.1.2.13). Catalysed by fructose-bisphosphate aldolase, class I: LY632_09525.
Step 8: D-Fructose 1,6-bisphosphate <=> D-Fructose 6-phosphate. D-Fructose 1,6-bisphosphate + H2O <=> D-Fructose 6-phosphate + Orthophosphate (R00762, EC 3.1.3.11). Catalysed by fructose-1,6-bisphosphatase II / sedoheptulose-1,7-bisphosphatase: glpX (LY632_03365).

Lysine biosynthesis, succinyl-DAP pathway, aspartate => lysine (module M00016, complete in this genome):
Step 1: L-Aspartate <=> 4-Phospho-L-aspartate. Reaction R00480.
Step 2: 4-Phospho-L-aspartate <=> L-Aspartate 4-semialdehyde. Reaction R02291.
Step 3: L-Aspartate 4-semialdehyde <=> (2S,4S)-4-Hydroxy-2,3,4,5-tetrahydrodipicolinate. L-Aspartate 4-semialdehyde + Pyruvate <=> (2S,4S)-4-Hydroxy-2,3,4,5-tetrahydrodipicolinate + H2O (R10147, EC 4.3.3.7). Catalysed by 4-hydroxy-tetrahydrodipicolinate synthase: dapA (LY632_07020).
Step 4: (2S,4S)-4-Hydroxy-2,3,4,5-tetrahydrodipicolinate <=> 2,3,4,5-Tetrahydrodipicolinate. 2,3,4,5-Tetrahydrodipicolinate + NAD+ + H2O <=> (2S,4S)-4-Hydroxy-2,3,4,5-tetrahydrodipicolinate + NADH + H+ (R04198, EC 1.17.1.8). Catalysed by 4-hydroxy-tetrahydrodipicolinate reductase: dapB (LY632_00025). Alternatively: 2,3,4,5-Tetrahydrodipicolinate + NADP+ + H2O <=> (2S,4S)-4-Hydroxy-2,3,4,5-tetrahydrodipicolinate + NADPH + H+ (R04199, EC 1.17.1.8). Catalysed by 4-hydroxy-tetrahydrodipicolinate reductase: dapB.
Step 5: 2,3,4,5-Tetrahydrodipicolinate <=> N-Succinyl-2-L-amino-6-oxoheptanedioate. Succinyl-CoA + 2,3,4,5-Tetrahydrodipicolinate + H2O <=> CoA + N-Succinyl-2-L-amino-6-oxoheptanedioate (R04365, EC 2.3.1.117). Catalysed by 2,3,4,5-tetrahydropyridine-2,6-dicarboxylate N-succinyltransferase: dapD (LY632_04945).
Step 6: N-Succinyl-2-L-amino-6-oxoheptanedioate <=> N-Succinyl-LL-2,6-diaminoheptanedioate. Reaction R04475.
Step 7: N-Succinyl-LL-2,6-diaminoheptanedioate <=> LL-2,6-Diaminoheptanedioate. N-Succinyl-LL-2,6-diaminoheptanedioate + H2O <=> Succinate + LL-2,6-Diaminoheptanedioate (R02734, EC 3.5.1.18). Catalysed by succinyl-diaminopimelate desuccinylase: dapE (LY632_00045).
Step 8: LL-2,6-Diaminoheptanedioate <=> meso-2,6-Diaminoheptanedioate (R02735, EC 5.1.1.7). Catalysed by diaminopimelate epimerase: dapF (LY632_10350).
Step 9: meso-2,6-Diaminoheptanedioate <=> L-Lysine. meso-2,6-Diaminoheptanedioate <=> L-Lysine + CO2 (R00451, EC 4.1.1.20). Catalysed by diaminopimelate decarboxylase: lysA (LY632_12175).

UDP-MurNAc biosynthesis, Fru-6P => UDP-MurNAc (module M00995, complete in this genome):
Step 1: D-Fructose 6-phosphate <=> D-Glucosamine 6-phosphate. L-Glutamine + D-Fructose 6-phosphate <=> L-Glutamate + D-Glucosamine 6-phosphate (R00768, EC 2.6.1.16). Catalysed by glutamine---fructose-6-phosphate transaminase (isomerizing): glmS (LY632_11790).
Step 2: D-Glucosamine 6-phosphate <=> alpha-D-Glucosamine 1-phosphate. alpha-D-Glucosamine 1-phosphate <=> D-Glucosamine 6-phosphate (R02060, EC 5.4.2.10). Catalysed by phosphoglucosamine mutase: glmM (LY632_13975).
Step 3: alpha-D-Glucosamine 1-phosphate <=> N-Acetyl-alpha-D-glucosamine 1-phosphate. Acetyl-CoA + alpha-D-Glucosamine 1-phosphate <=> CoA + N-Acetyl-alpha-D-glucosamine 1-phosphate (R05332, EC 2.3.1.157). Catalysed by bifunctional UDP-N-acetylglucosamine pyrophosphorylase / glucosamine-1-phosphate N-acetyltransferase: glmU (LY632_05975).
Step 4: N-Acetyl-alpha-D-glucosamine 1-phosphate <=> UDP-N-acetyl-alpha-D-glucosamine. UTP + N-Acetyl-alpha-D-glucosamine 1-phosphate <=> Diphosphate + UDP-N-acetyl-alpha-D-glucosamine (R00416, EC 2.7.7.23). Catalysed by bifunctional UDP-N-acetylglucosamine pyrophosphorylase / glucosamine-1-phosphate N-acetyltransferase: glmU.
Step 5: UDP-N-acetyl-alpha-D-glucosamine <=> UDP-N-acetyl-3-(1-carboxyvinyl)-D-glucosamine. Phosphoenolpyruvate + UDP-N-acetyl-alpha-D-glucosamine <=> UDP-N-acetyl-3-(1-carboxyvinyl)-D-glucosamine + Orthophosphate (R00660, EC 2.5.1.7). Catalysed by UDP-N-acetylglucosamine 1-carboxyvinyltransferase: murA (LY632_01935).
Step 6: UDP-N-acetyl-3-(1-carboxyvinyl)-D-glucosamine <=> UDP-N-acetylmuramate. UDP-N-acetylmuramate + NAD+ <=> UDP-N-acetyl-3-(1-carboxyvinyl)-D-glucosamine + NADH + H+ (R03191, EC 1.3.1.98). Catalysed by UDP-N-acetylmuramate dehydrogenase: murB (LY632_12440). Alternatively: UDP-N-acetylmuramate + NADP+ <=> UDP-N-acetyl-3-(1-carboxyvinyl)-D-glucosamine + NADPH + H+ (R03192, EC 1.3.1.98). Catalysed by UDP-N-acetylmuramate dehydrogenase: murB.

Guanine ribonucleotide biosynthesis, IMP => GDP,GTP (module M00050, complete in this genome):
Step 1: IMP <=> Xanthosine 5'-phosphate. IMP + NAD+ + H2O <=> Xanthosine 5'-phosphate + NADH + H+ (R01130, EC 1.1.1.205). Catalysed by IMP dehydrogenase: guaB (LY632_07710).
Step 2: Xanthosine 5'-phosphate <=> GMP. ATP + Xanthosine 5'-phosphate + Ammonia <=> AMP + Diphosphate + GMP (R01230, EC 6.3.5.2). Catalysed by GMP synthase (glutamine-hydrolysing): guaA (LY632_03920). Alternatively: ATP + Xanthosine 5'-phosphate + L-Glutamine + H2O <=> AMP + Diphosphate + GMP + L-Glutamate (R01231, EC 6.3.5.2). Catalysed by GMP synthase (glutamine-hydrolysing): guaA.
Step 3: GMP <=> GDP. ATP + GMP <=> ADP + GDP (R00332, EC 2.7.4.8). Catalysed by guanylate kinase: gmk (LY632_05030).
Step 4: GDP <=> GTP. ATP + GDP <=> ADP + GTP (R00330, EC 2.7.4.6). Catalysed by nucleoside-diphosphate kinase: ndk (LY632_05925).

Pentose phosphate pathway, non-oxidative phase, fructose-6P => ribose-5P (module M00007, complete in this genome):
Step 1: D-Fructose 6-phosphate + D-Glyceraldehyde 3-phosphate <=> D-Erythrose 4-phosphate + D-Xylulose 5-phosphate (R01067, EC 2.2.1.1). Catalysed by transketolase: tkt (LY632_09550).
Step 2: D-Erythrose 4-phosphate + D-Fructose 6-phosphate <=> Sedoheptulose 7-phosphate + D-Glyceraldehyde 3-phosphate. Sedoheptulose 7-phosphate + D-Glyceraldehyde 3-phosphate <=> D-Erythrose 4-phosphate + D-Fructose 6-phosphate (R08575, EC 2.2.1.2). Catalysed by transaldolase: fsa (LY632_06095).
Step 3: Sedoheptulose 7-phosphate + D-Glyceraldehyde 3-phosphate <=> D-Ribose 5-phosphate + D-Xylulose 5-phosphate (R01641, EC 2.2.1.1). Catalysed by transketolase: tkt.
Step 4: D-Xylulose 5-phosphate <=> D-Ribulose 5-phosphate. D-Ribulose 5-phosphate <=> D-Xylulose 5-phosphate (R01529, EC 5.1.3.1). Catalysed by ribulose-phosphate 3-epimerase: rpe (LY632_02175).
Step 5: D-Ribulose 5-phosphate <=> D-Ribose 5-phosphate. D-Ribose 5-phosphate <=> D-Ribulose 5-phosphate (R01056, EC 5.3.1.6). Catalysed by ribose 5-phosphate isomerase B: rpiB (LY632_09105).

Molybdenum cofactor biosynthesis, GTP => molybdenum cofactor (module M00880, complete in this genome):
Step 1: GTP <=> (8S)-3',8-Cyclo-7,8-dihydroguanosine 5'-triphosphate. GTP + S-Adenosyl-L-methionine + Reduced acceptor <=> (8S)-3',8-Cyclo-7,8-dihydroguanosine 5'-triphosphate + 5'-Deoxyadenosine + L-Methionine + Acceptor (R09394, EC 4.1.99.22). Catalysed by GTP 3',8-cyclase: moaA (LY632_11415).
Step 2: (8S)-3',8-Cyclo-7,8-dihydroguanosine 5'-triphosphate <=> Precursor Z. (8S)-3',8-Cyclo-7,8-dihydroguanosine 5'-triphosphate + H2O <=> Precursor Z + Diphosphate (R11372, EC 4.6.1.17). Catalysed by cyclic pyranopterin monophosphate synthase: moaC (LY632_08270).
Step 3: Precursor Z <=> Molybdopterin. Precursor Z + 2 Thiocarboxy-[sulfur-carrier protein] <=> Molybdopterin + 2 Sulfur-carrier protein (R09395, EC 2.8.1.12). Catalysed by molybdopterin synthase catalytic subunit: LY632_11405.
Step 4: Molybdopterin <=> Adenylated molybdopterin. ATP + Molybdopterin <=> Diphosphate + Adenylated molybdopterin (R09726, EC 2.7.7.75). Catalysed by molybdopterin adenylyltransferase: moaB (LY632_07850).
Step 5: Adenylated molybdopterin <=> Molybdoenzyme molybdenum cofactor. Adenylated molybdopterin + Molybdate <=> Molybdoenzyme molybdenum cofactor + AMP + H2O (R09735, EC 2.10.1.1). Catalysed by molybdopterin molybdotransferase: LY632_08265.

Pyrimidine deoxyribonucleotide biosynthesis, UDP => dTTP (module M00938, complete in this genome):
Step 1: UDP <=> dUDP. Reaction R02018.
Step 2: dUDP <=> dUTP. ATP + dUDP <=> ADP + dUTP (R02331, EC 2.7.4.6). Catalysed by nucleoside-diphosphate kinase: ndk.
Step 3: dUTP <=> dUMP. dUTP + H2O <=> dUMP + Diphosphate (R02100, EC 3.6.1.23). Catalysed by dUTP diphosphatase: dut (LY632_14240).
Step 4: dUMP <=> dTMP. dUMP + 5,10-Methylenetetrahydrofolate <=> Dihydrofolate + dTMP (R02101, EC 2.1.1.45). Catalysed by thymidylate synthase: thyA (LY632_09615).
Step 5: dTMP <=> dTDP. ATP + dTMP <=> ADP + dTDP (R02094, EC 2.7.4.9). Catalysed by dTMP kinase: tmk (LY632_08565).
Step 6: dTDP <=> dTTP. ATP + dTDP <=> ADP + dTTP (R02093, EC 2.7.4.6). Catalysed by nucleoside-diphosphate kinase: ndk.

Tryptophan biosynthesis, chorismate => tryptophan (module M00023, complete in this genome):
Step 1: Chorismate <=> Anthranilate. Chorismate + Ammonia <=> Anthranilate + Pyruvate + H2O (R00985, EC 4.1.3.27). Catalysed by anthranilate synthase component I: trpE (LY632_08300); anthranilate synthase component II: LY632_08285. Alternatively: Chorismate + L-Glutamine <=> Anthranilate + Pyruvate + L-Glutamate (R00986, EC 4.1.3.27). Catalysed by anthranilate synthase component I: trpE; anthranilate synthase component II: LY632_08285.
Step 2: Anthranilate <=> N-(5-Phospho-D-ribosyl)anthranilate. Reaction R01073.
Step 3: N-(5-Phospho-D-ribosyl)anthranilate <=> 1-(2-Carboxyphenylamino)-1-deoxy-D-ribulose 5-phosphate. Reaction R03509.
Step 4: 1-(2-Carboxyphenylamino)-1-deoxy-D-ribulose 5-phosphate <=> Indoleglycerol phosphate. 1-(2-Carboxyphenylamino)-1-deoxy-D-ribulose 5-phosphate <=> Indoleglycerol phosphate + CO2 + H2O (R03508, EC 4.1.1.48). Catalysed by indole-3-glycerol phosphate synthase: trpC (LY632_08275).
Step 5: Indoleglycerol phosphate <=> L-Tryptophan. L-Serine + Indoleglycerol phosphate <=> L-Tryptophan + D-Glyceraldehyde 3-phosphate + H2O (R02722, EC 4.2.1.20). Catalysed by tryptophan synthase alpha chain: trpA (LY632_07185).

Leucine biosynthesis, 2-oxoisovalerate => 2-oxoisocaproate (module M00432, complete in this genome):
Step 1: 3-Methyl-2-oxobutanoic acid + Acetyl-CoA <=> alpha-Isopropylmalate. alpha-Isopropylmalate + CoA <=> Acetyl-CoA + 3-Methyl-2-oxobutanoic acid + H2O (R01213, EC 2.3.3.13). Catalysed by 2-isopropylmalate synthase: leuA (LY632_09300).
Step 2: alpha-Isopropylmalate => (2R,3S)-3-Isopropylmalate. alpha-Isopropylmalate <=> 2-Isopropylmaleate + H2O (R03968, EC 4.2.1.33). Catalysed by 3-isopropylmalate/(R)-2-methylmalate dehydratase large subunit: leuC (LY632_10965); 3-isopropylmalate/(R)-2-methylmalate dehydratase small subunit: leuD (LY632_10975). Then: (2R,3S)-3-Isopropylmalate <=> 2-Isopropylmaleate + H2O (R04001, EC 4.2.1.33). Catalysed by 3-isopropylmalate/(R)-2-methylmalate dehydratase large subunit: leuC; 3-isopropylmalate/(R)-2-methylmalate dehydratase small subunit: leuD.
Step 3: (2R,3S)-3-Isopropylmalate <=> 4-Methyl-2-oxopentanoate. (2R,3S)-3-Isopropylmalate + NAD+ <=> (2S)-2-Isopropyl-3-oxosuccinate + NADH + H+ (R04426, EC 1.1.1.85). Catalysed by 3-isopropylmalate dehydrogenase: leuB (LY632_06475). Then: 4-Methyl-2-oxopentanoate + CO2 <=> (2S)-2-Isopropyl-3-oxosuccinate (R01652). Non-enzymatic.

Fatty acid biosynthesis, initiation (module M00082, complete in this genome):
Step 1: Acetyl-CoA <=> Malonyl-CoA. ATP + Acetyl-CoA + HCO3- <=> ADP + Orthophosphate + Malonyl-CoA (R00742, EC 6.4.1.2). Catalysed by acetyl-CoA carboxylase, biotin carboxylase subunit: accC (LY632_11170); acetyl-CoA carboxylase carboxyl transferase subunit alpha: LY632_09805; acetyl-CoA carboxylase carboxyl transferase subunit beta: accD (LY632_07180); acetyl-CoA carboxylase biotin carboxyl carrier protein: accB (LY632_11165).
Step 2: Malonyl-CoA <=> Malonyl-[acyl-carrier protein]. Malonyl-CoA + Acyl-carrier protein <=> CoA + Malonyl-[acyl-carrier protein] (R01626, EC 2.3.1.39). Catalysed by [acyl-carrier-protein] S-malonyltransferase: fabD (LY632_07480).
Step 3: From the substrate of step 1: Acetyl-CoA <=> Acetyl-[acyl-carrier protein]. Reaction R01624.
Step 4: Acetyl-[acyl-carrier protein] + Malonyl-[acyl-carrier protein] <=> Acetoacetyl-[acp]. Reaction R04355 (fabF), as in step 1 of module M00083.
* Alternative to steps 3-4: Acetyl-CoA + Malonyl-[acyl-carrier protein] <=> Acetoacetyl-[acp]. Acetyl-CoA + Malonyl-[acyl-carrier protein] <=> Acetoacetyl-[acp] + CoA + CO2 (R10707, EC 2.3.1.180). Catalysed by 3-oxoacyl-[acyl-carrier-protein] synthase III: LY632_06180.

Lipoic acid biosynthesis, plants and bacteria, octanoyl-ACP => dihydrolipoyl-E2/H (module M00881, complete in this genome):
Step 1: Octanoyl-[acp] <=> [Lipoyl-carrier protein E2]-N6-octanoyl-L-lysine. Octanoyl-[acp] + Lipoyl-carrier protein E2 <=> [Lipoyl-carrier protein E2]-N6-octanoyl-L-lysine + Acyl-carrier protein (R12427, EC 2.3.1.181). Catalysed by lipoyl(octanoyl) transferase: lipB (LY632_13400).
Step 2: [Lipoyl-carrier protein E2]-N6-octanoyl-L-lysine <=> Enzyme N6-(dihydrolipoyl)lysine. [Lipoyl-carrier protein E2]-N6-octanoyl-L-lysine + [Fe-S] cluster scaffold protein carrying a [4Fe-4S]2+ cluster + 2 S-Adenosyl-L-methionine + 2 Reduced [2Fe-2S] ferredoxin + 8 H+ <=> Enzyme N6-(dihydrolipoyl)lysine + [Fe-S] cluster scaffold protein + 2 Hydrogen sulfide + 4 Fe2+ + 2 L-Methionine + 2 5'-Deoxyadenosine + 2 Oxidized [2Fe-2S] ferredoxin (R12423, EC 2.8.1.8). Catalysed by lipoyl synthase: lipA (LY632_08470).
Step 3: From the substrate of step 1: Octanoyl-[acp] <=> [Glycine cleavage system H]-N6-octanoyl-L-lysine. Octanoyl-[acp] + Glycine cleavage system H <=> [Glycine cleavage system H]-N6-octanoyl-L-lysine + Acyl-carrier protein (R12428, EC 2.3.1.181). Catalysed by lipoyl(octanoyl) transferase: lipB.
Step 4: [Glycine cleavage system H]-N6-octanoyl-L-lysine <=> Dihydrolipoylprotein. [Glycine cleavage system H]-N6-octanoyl-L-lysine + [Fe-S] cluster scaffold protein carrying a [4Fe-4S]2+ cluster + 2 S-Adenosyl-L-methionine + 2 Reduced [2Fe-2S] ferredoxin + 8 H+ <=> Dihydrolipoylprotein + [Fe-S] cluster scaffold protein + 2 Hydrogen sulfide + 4 Fe2+ + 2 L-Methionine + 2 5'-Deoxyadenosine + 2 Oxidized [2Fe-2S] ferredoxin (R12424, EC 2.8.1.8). Catalysed by lipoyl synthase: lipA.

Ornithine biosynthesis, glutamate => ornithine (module M00028, complete in this genome):
Step 1: L-Glutamate <=> N-Acetyl-L-glutamate. Reaction R00259.
Step 2: N-Acetyl-L-glutamate <=> N-Acetyl-L-glutamate 5-phosphate. ATP + N-Acetyl-L-glutamate <=> ADP + N-Acetyl-L-glutamate 5-phosphate (R02649, EC 2.7.2.8). Catalysed by acetylglutamate kinase: argB (LY632_04075).
Step 3: N-Acetyl-L-glutamate 5-phosphate <=> N-Acetyl-L-glutamate 5-semialdehyde. N-Acetyl-L-glutamate 5-semialdehyde + Orthophosphate + NADP+ <=> N-Acetyl-L-glutamate 5-phosphate + NADPH + H+ (R03443, EC 1.2.1.38). Catalysed by N-acetyl-gamma-glutamyl-phosphate reductase: argC (LY632_12570).
Step 4: N-Acetyl-L-glutamate 5-semialdehyde <=> N-Acetylornithine. Reaction R02283.
Step 5: N-Acetylornithine <=> L-Ornithine. N-Acetylornithine + H2O <=> Acetate + L-Ornithine (R00669, EC 3.5.1.16). Catalysed by acetylornithine deacetylase: argE (LY632_08535).

Adenine ribonucleotide biosynthesis, IMP => ADP,ATP (module M00049, complete in this genome):
Step 1: IMP <=> N6-(1,2-Dicarboxyethyl)-AMP. Reaction R01135.
Step 2: N6-(1,2-Dicarboxyethyl)-AMP <=> AMP. N6-(1,2-Dicarboxyethyl)-AMP <=> Fumarate + AMP (R01083, EC 4.3.2.2). Catalysed by adenylosuccinate lyase: purB (LY632_07225).
Step 3: AMP <=> ADP. ATP + AMP <=> 2 ADP (R00127, EC 2.7.4.3). Catalysed by adenylate kinase: LY632_06725.
Step 4: ADP <=> ATP. ATP + NDP <=> ADP + Nucleoside triphosphate (R00331, EC 2.7.4.6). Catalysed by nucleoside-diphosphate kinase: ndk.

Entner-Doudoroff pathway, glucose-6P => glyceraldehyde-3P + pyruvate (module M00008, complete in this genome):
Step 1: beta-D-Glucose 6-phosphate <=> D-Glucono-1,5-lactone 6-phosphate. beta-D-Glucose 6-phosphate + NADP+ <=> D-Glucono-1,5-lactone 6-phosphate + NADPH + H+ (R02736, EC 1.1.1.363, 1.1.1.49). Catalysed by glucose-6-phosphate 1-dehydrogenase: zwf (LY632_13285).
Step 2: D-Glucono-1,5-lactone 6-phosphate <=> 6-Phospho-D-gluconate. Reaction R02035.
Step 3: 6-Phospho-D-gluconate <=> 2-Dehydro-3-deoxy-6-phospho-D-gluconate. 6-Phospho-D-gluconate <=> 2-Dehydro-3-deoxy-6-phospho-D-gluconate + H2O (R02036, EC 4.2.1.12). Catalysed by phosphogluconate dehydratase: edd (LY632_13290).
Step 4: 2-Dehydro-3-deoxy-6-phospho-D-gluconate <=> D-Glyceraldehyde 3-phosphate + Pyruvate (R05605, EC 4.1.2.14). Catalysed by 2-dehydro-3-deoxyphosphogluconate aldolase / (4S)-4-hydroxy-2-oxoglutarate aldolase: eda (LY632_13300).

Galactose degradation, Leloir pathway, galactose => alpha-D-glucose-1P (module M00632, complete in this genome):
Step 1: D-Galactose <=> alpha-D-Galactose (R10619, EC 5.1.3.3). Catalysed by aldose 1-epimerase: LY632_10185.
Step 2: alpha-D-Galactose <=> alpha-D-Galactose 1-phosphate. ATP + alpha-D-Galactose <=> ADP + alpha-D-Galactose 1-phosphate (R01092, EC 2.7.1.6). Catalysed by galactokinase: galK (LY632_10815).
Step 3: alpha-D-Galactose 1-phosphate + UDP-glucose <=> UDP-alpha-D-galactose + D-Glucose 1-phosphate. Reaction R00955.
Step 4: UDP-alpha-D-galactose <=> UDP-glucose. UDP-glucose <=> UDP-alpha-D-galactose (R00291, EC 5.1.3.2). Catalysed by UDP-glucose 4-epimerase: galE (LY632_00130).

Pyruvate oxidation, pyruvate => acetyl-CoA (module M00307, complete in this genome):
Step 1: Pyruvate + Thiamin diphosphate => 2-(alpha-Hydroxyethyl)thiamine diphosphate. Pyruvate + Thiamin diphosphate <=> 2-(alpha-Hydroxyethyl)thiamine diphosphate + CO2 (R00014, EC 1.2.4.1, 2.2.1.6). Catalysed by pyruvate dehydrogenase E1 component subunit alpha: pdhA (LY632_08385); pyruvate dehydrogenase E1 component subunit beta: LY632_08390; acetolactate synthase I/II/III large subunit: ilvB, LY632_10335; acetolactate synthase I/III small subunit: ilvN.
Step 2: 2-(alpha-Hydroxyethyl)thiamine diphosphate + Enzyme N6-(lipoyl)lysine <=> [Dihydrolipoyllysine-residue acetyltransferase] S-acetyldihydrolipoyllysine + Thiamin diphosphate (R03270, EC 1.2.4.1). Catalysed by pyruvate dehydrogenase E1 component subunit alpha: pdhA; pyruvate dehydrogenase E1 component subunit beta: LY632_08390.
Step 3: [Dihydrolipoyllysine-residue acetyltransferase] S-acetyldihydrolipoyllysine => Acetyl-CoA + Enzyme N6-(dihydrolipoyl)lysine. Acetyl-CoA + Enzyme N6-(dihydrolipoyl)lysine <=> CoA + [Dihydrolipoyllysine-residue acetyltransferase] S-acetyldihydrolipoyllysine (R02569, EC 2.3.1.12). Catalysed by pyruvate dehydrogenase E2 component (dihydrolipoyllysine-residue acetyltransferase): LY632_08625.
* Alternative to steps 1-3: Pyruvate <=> Acetyl-CoA. Pyruvate + CoA + NAD+ <=> Acetyl-CoA + CO2 + NADH + H+ (R00209, EC 1.2.1.104). Catalysed by pyruvate dehydrogenase E1 component subunit alpha: pdhA; pyruvate dehydrogenase E1 component subunit beta: LY632_08390; dihydrolipoyl dehydrogenase: lpdA; pyruvate dehydrogenase E2 component (dihydrolipoyllysine-residue acetyltransferase): LY632_08625. Alternatively: 2 Reduced ferredoxin + Acetyl-CoA + CO2 + 2 H+ <=> 2 Oxidized ferredoxin + Pyruvate + CoA (R01196, EC 1.2.7.11). Catalysed by 2-oxoglutarate/2-oxoacid ferredoxin oxidoreductase subunit alpha: LY632_07735; 2-oxoglutarate/2-oxoacid ferredoxin oxidoreductase subunit beta: LY632_07740.
Step 4: Enzyme N6-(dihydrolipoyl)lysine <=> Enzyme N6-(lipoyl)lysine. Reaction R07618 (lpdA), as in step 6 of module M00009.

Arginine biosynthesis, ornithine => arginine (module M00844, complete in this genome):
Step 1: Carbamoyl phosphate + L-Ornithine <=> L-Citrulline. Carbamoyl phosphate + L-Ornithine <=> Orthophosphate + L-Citrulline (R01398, EC 2.1.3.3). Catalysed by ornithine carbamoyltransferase: argF (LY632_01750).
Step 2: L-Citrulline + L-Aspartate <=> N-(L-Arginino)succinate. ATP + L-Citrulline + L-Aspartate <=> AMP + Diphosphate + N-(L-Arginino)succinate (R01954, EC 6.3.4.5). Catalysed by argininosuccinate synthase: LY632_06945.
Step 3: N-(L-Arginino)succinate <=> L-Arginine + Fumarate. N-(L-Arginino)succinate <=> Fumarate + L-Arginine (R01086, EC 4.3.2.1). Catalysed by argininosuccinate lyase: argH (LY632_12165).

Cysteine biosynthesis, serine => cysteine (module M00021, complete in this genome):
Step 1: L-Serine <=> O-Acetyl-L-serine. L-Serine + Acetyl-CoA <=> O-Acetyl-L-serine + CoA (R00586, EC 2.3.1.30). Catalysed by serine O-acetyltransferase: LY632_05950.
Step 2: O-Acetyl-L-serine + Hydrogen sulfide <=> L-Cysteine. O-Acetyl-L-serine + Hydrogen sulfide <=> L-Cysteine + Acetate (R00897, EC 2.5.1.47). Catalysed by cysteine synthase: cysK (LY632_08840).

CAM (Crassulacean acid metabolism), light (module M00169, complete in this genome):
Step 1: (S)-Malate <=> Pyruvate + CO2. (S)-Malate + NADP+ <=> Pyruvate + CO2 + NADPH + H+ (R00216, EC 1.1.1.40). Catalysed by malate dehydrogenase (oxaloacetate-decarboxylating)(NADP+): LY632_01465.
Step 2: Pyruvate <=> Phosphoenolpyruvate. ATP + Pyruvate + Orthophosphate <=> AMP + Phosphoenolpyruvate + Diphosphate (R00206, EC 2.7.9.1). Catalysed by pyruvate, orthophosphate dikinase: ppdK (LY632_08875).

Proline degradation, proline => glutamate (module M00970, complete in this genome):
Step 1: L-Proline <=> (S)-1-Pyrroline-5-carboxylate. L-Proline + Quinone <=> (S)-1-Pyrroline-5-carboxylate + Hydroquinone (R01253, EC 1.5.5.2). Catalysed by RHH-type transcriptional regulator, proline utilization regulon repressor / proline dehydrogenase / delta 1-pyrroline-5-carboxylate dehydrogenase: putA (LY632_04145).
Step 2: (S)-1-Pyrroline-5-carboxylate <=> L-Glutamate 5-semialdehyde. L-Glutamate 5-semialdehyde <=> (S)-1-Pyrroline-5-carboxylate + H2O (R03314). Non-enzymatic.
Step 3: L-Glutamate 5-semialdehyde <=> L-Glutamate. L-Glutamate 5-semialdehyde + NADP+ + H2O <=> L-Glutamate + NADPH + H+ (R13148, EC 1.2.1.88). Catalysed by RHH-type transcriptional regulator, proline utilization regulon repressor / proline dehydrogenase / delta 1-pyrroline-5-carboxylate dehydrogenase: putA.

Zeaxanthin biosynthesis, lycopene => beta-carotene => zeaxanthin (module M01045, complete in this genome):
Step 1: Lycopene <=> gamma-Carotene (R05341, EC 5.5.1.19). Catalysed by lycopene beta-cyclase: crtY (LY632_04655).
Step 2: gamma-Carotene <=> beta-Carotene (R03824, EC 5.5.1.19). Catalysed by lycopene beta-cyclase: crtY.
Step 3: beta-Carotene => beta-Cryptoxanthin. Reaction R07558.
Step 4: beta-Cryptoxanthin => Zeaxanthin. Reaction R07559.

Reductive pentose phosphate cycle (Calvin cycle) (module M00165, partly present):
Step 1: CO2 + D-Ribulose 1,5-bisphosphate <=> 3-Phospho-D-glycerate. Reaction R00024.
Step 2: 3-Phospho-D-glycerate <=> 3-Phospho-D-glyceroyl phosphate. Reaction R01512 (LY632_09540), as in step 4 of module M00003.
Step 3: 3-Phospho-D-glyceroyl phosphate <=> D-Glyceraldehyde 3-phosphate. Reaction R01061 (gap), as in step 5 of module M00003.
Step 4: D-Glyceraldehyde 3-phosphate <=> Glycerone phosphate. Reaction R01015 (tpiA), as in step 6 of module M00003.
Step 5: D-Glyceraldehyde 3-phosphate + Glycerone phosphate <=> D-Fructose 1,6-bisphosphate. Reaction R01068 (LY632_09525), as in step 7 of module M00003.
Step 6: D-Fructose 1,6-bisphosphate <=> D-Fructose 6-phosphate. Reaction R00762 (glpX), as in step 8 of module M00003.
Step 7: D-Fructose 6-phosphate + D-Glyceraldehyde 3-phosphate <=> D-Erythrose 4-phosphate + D-Xylulose 5-phosphate. Reaction R01067 (tkt), as in step 1 of module M00007.
Step 8: D-Erythrose 4-phosphate + Glycerone phosphate <=> Sedoheptulose 1,7-bisphosphate. Sedoheptulose 1,7-bisphosphate <=> Glycerone phosphate + D-Erythrose 4-phosphate (R01829, EC 4.1.2.13). Catalysed by fructose-bisphosphate aldolase, class I: LY632_09525.
Step 9: From the product of step 7: D-Erythrose 4-phosphate + D-Fructose 6-phosphate <=> Sedoheptulose 7-phosphate + D-Glyceraldehyde 3-phosphate. Reaction R08575 (fsa), as in step 2 of module M00007.
Step 10: From the product of step 8: Sedoheptulose 1,7-bisphosphate <=> Sedoheptulose 7-phosphate. Sedoheptulose 1,7-bisphosphate + H2O <=> Sedoheptulose 7-phosphate + Orthophosphate (R01845, EC 3.1.3.11, 3.1.3.37). Catalysed by fructose-1,6-bisphosphatase II / sedoheptulose-1,7-bisphosphatase: glpX.
Step 11: Sedoheptulose 7-phosphate + D-Glyceraldehyde 3-phosphate <=> D-Ribose 5-phosphate + D-Xylulose 5-phosphate. Reaction R01641 (tkt), as in step 3 of module M00007.
Step 12: D-Ribose 5-phosphate <=> D-Ribulose 5-phosphate. Reaction R01056 (rpiB), as in step 5 of module M00007.
Step 13: From the product of step 11: D-Xylulose 5-phosphate <=> D-Ribulose 5-phosphate. Reaction R01529 (rpe), as in step 4 of module M00007.
Step 14: D-Ribulose 5-phosphate <=> D-Ribulose 1,5-bisphosphate. Reaction R01523.

Pentose phosphate pathway (Pentose phosphate cycle) (module M00004, partly present):
Step 1: beta-D-Glucose 6-phosphate <=> D-Glucono-1,5-lactone 6-phosphate. Reaction R02736 (zwf), as in step 1 of module M00008. Alternatively: beta-D-Glucose 6-phosphate + NAD+ <=> D-Glucono-1,5-lactone 6-phosphate + NADH + H+ (R10907, EC 1.1.1.363). Catalysed by glucose-6-phosphate 1-dehydrogenase: zwf.
Step 2: D-Glucono-1,5-lactone 6-phosphate <=> 6-Phospho-D-gluconate. Reaction R02035.
Step 3: 6-Phospho-D-gluconate <=> D-Ribulose 5-phosphate. Reaction R01528 or R10221.
Step 4: D-Ribulose 5-phosphate <=> D-Xylulose 5-phosphate. Reaction R01529 (rpe), as in step 4 of module M00007.
Step 5: From the product of step 3: D-Ribulose 5-phosphate <=> D-Ribose 5-phosphate. Reaction R01056 (rpiB), as in step 5 of module M00007.
Step 6: D-Ribose 5-phosphate + D-Xylulose 5-phosphate <=> Sedoheptulose 7-phosphate + D-Glyceraldehyde 3-phosphate. Reaction R01641 (tkt), as in step 3 of module M00007.
Step 7: Sedoheptulose 7-phosphate + D-Glyceraldehyde 3-phosphate <=> D-Erythrose 4-phosphate + D-Fructose 6-phosphate. Reaction R08575 (fsa), as in step 2 of module M00007.
Step 8: D-Erythrose 4-phosphate + D-Xylulose 5-phosphate <=> D-Fructose 6-phosphate + D-Glyceraldehyde 3-phosphate. Reaction R01067 (tkt), as in step 1 of module M00007.
Step 9: D-Fructose 6-phosphate <=> alpha-D-Glucose 6-phosphate. alpha-D-Glucose 6-phosphate <=> D-Fructose 6-phosphate (R13199, EC 5.3.1.9). Catalysed by glucose-6-phosphate isomerase: pgi (LY632_09930).
Step 10: alpha-D-Glucose 6-phosphate <=> beta-D-Glucose 6-phosphate (R02739, EC 5.3.1.9). Catalysed by glucose-6-phosphate isomerase: pgi.

Glycolysis (Embden-Meyerhof pathway), glucose => pyruvate (module M00001, partly present):
Step 1: alpha-D-Glucose <=> alpha-D-Glucose 6-phosphate. ATP + alpha-D-Glucose <=> ADP + alpha-D-Glucose 6-phosphate (R01786, EC 2.7.1.2). Catalysed by glucokinase: glk (LY632_13295).
Step 2: alpha-D-Glucose 6-phosphate <=> D-Fructose 6-phosphate. Reaction R13199 (pgi), as in step 9 of module M00004.
Step 3: D-Fructose 6-phosphate <=> D-Fructose 1,6-bisphosphate. Reaction R00756 or R05805.
Step 4: D-Fructose 1,6-bisphosphate <=> Glycerone phosphate + D-Glyceraldehyde 3-phosphate. Reaction R01068 (LY632_09525), as in step 7 of module M00003.
Step 5: Glycerone phosphate <=> D-Glyceraldehyde 3-phosphate. Reaction R01015 (tpiA), as in step 6 of module M00003.
Step 6: D-Glyceraldehyde 3-phosphate <=> 3-Phospho-D-glyceroyl phosphate. Reaction R01061 (gap), as in step 5 of module M00003.
Step 7: 3-Phospho-D-glyceroyl phosphate <=> 3-Phospho-D-glycerate. Reaction R01512 (LY632_09540), as in step 4 of module M00003.
Step 8: 3-Phospho-D-glycerate <=> 2-Phospho-D-glycerate. Reaction R01518 (gpmA), as in step 3 of module M00003.
Step 9: 2-Phospho-D-glycerate <=> Phosphoenolpyruvate. Reaction R00658 (eno), as in step 2 of module M00003.
Step 10: Phosphoenolpyruvate <=> Pyruvate. ATP + Pyruvate <=> ADP + Phosphoenolpyruvate (R00200, EC 2.7.1.40). Catalysed by pyruvate kinase: pyk (LY632_01200).

De novo purine biosynthesis, PRPP + glutamine => IMP (module M00048, partly present):
Step 1: 5-Phospho-alpha-D-ribose 1-diphosphate + L-Glutamine <=> 5-Phosphoribosylamine. 5-Phosphoribosylamine + Diphosphate + L-Glutamate <=> L-Glutamine + 5-Phospho-alpha-D-ribose 1-diphosphate + H2O (R01072, EC 2.4.2.14). Catalysed by amidophosphoribosyltransferase: purF (LY632_07785).
Step 2: 5-Phosphoribosylamine <=> 5'-Phosphoribosylglycinamide. ATP + 5-Phosphoribosylamine + Glycine <=> ADP + Orthophosphate + 5'-Phosphoribosylglycinamide (R04144, EC 6.3.4.13). Catalysed by phosphoribosylamine---glycine ligase: purD (LY632_02330).
Step 3: 5'-Phosphoribosylglycinamide <=> 5'-Phosphoribosyl-N-formylglycinamide. 10-Formyltetrahydrofolate + 5'-Phosphoribosylglycinamide <=> Tetrahydrofolate + 5'-Phosphoribosyl-N-formylglycinamide (R04325, EC 2.1.2.2). Catalysed by phosphoribosylglycinamide formyltransferase 1: purN (LY632_05930).
Step 4: 5'-Phosphoribosyl-N-formylglycinamide <=> 2-(Formamido)-N1-(5'-phosphoribosyl)acetamidine. ATP + 5'-Phosphoribosyl-N-formylglycinamide + L-Glutamine + H2O <=> ADP + Orthophosphate + 2-(Formamido)-N1-(5'-phosphoribosyl)acetamidine + L-Glutamate (R04463, EC 6.3.5.3). Catalysed by phosphoribosylformylglycinamidine synthase subunit PurS: purS (LY632_11775); phosphoribosylformylglycinamidine synthase subunit PurQ / glutaminase: purQ (LY632_11780); phosphoribosylformylglycinamidine synthase subunit PurL: purL (LY632_09215).
